Organism: Mus musculus
Category: Metabolic

Summary
A triglyceride (TG, triacylglycerol, TAG, or triacylglyceride) is an ester derived from glycerol and three fatty acids. Triglycerides are the main constituents of body fat in humans and other animals, as well as vegetable fat. They are also present in the blood to enable the bidirectional transference of adipose fat and blood glucose from the liver, and are a major component of human skin oils (Wikipedia). De novo biosynthesis of triglycerides is also known as the phosphatidic acid pathway, and it is mainly associated with the liver and adipose tissue. All membrane-localized enzymes are coloured dark green in the image. First, dihydroxyacetone phosphate (or glycerone phosphate) from glycolysis is used by the cytosolic enzyme glycerol-3-phosphate dehydrogenase [NAD(+)] to synthesize sn-glycerol 3-phosphate. Second, the mitochondrial outer membrane enzyme glycerol-3-phosphate acyltransferase esterifies an acyl-group to the sn-1 position of sn-glycerol 3-phosphate to form 1-acyl-sn-glycerol 3-phosphate (lysophosphatidic acid or LPA). The next three steps are localized to the endoplasmic reticulum membrane. The enzyme 1-acyl-sn-glycerol-3-phosphate acyltransferase converts LPA into phosphatidic acid (1,2-diacyl-sn-glycerol 3-phosphate) by esterifying an acyl-group to the sn-2 position of the glycerol backbone. Next, magnesium-dependent phosphatidate phosphatase catalyzes the conversion of phosphatidic acid into diacylglycerol. Last, the enzyme diacylglycerol O-acyltransferase synthesizes triacylglycerol from diacylglycerol and a fatty acyl-CoA.

Reactions and transport
1. NADH + Dihydroxyacetone phosphate + Hydrogen Ion => NAD + Glycerol 3-phosphate; enzyme: Glycerol-3-phosphate dehydrogenase [NAD(+)], cytoplasmic (Gpd1)
2. Octanoyl-CoA + Glycerol 3-phosphate => Coenzyme A + LPA(8:0/0:0); enzyme: Glycerol-3-phosphate acyltransferase 1, mitochondrial (Gpam)
3. Transport: LPA(8:0/0:0) [Mitochondrial Outer Membrane] => LPA(8:0/0:0) [Endoplasmic Reticulum Membrane]
4. LPA(8:0/0:0) + Anteisopentadecanoyl-CoA => Coenzyme A + PA(8:0/a-15:0); enzyme: 1-acyl-sn-glycerol-3-phosphate acyltransferase beta (Agpat2)
5. Water + PA(8:0/a-15:0) => DG(8:0/a-15:0/0:0) + Phosphate; enzyme: Phosphatidate phosphatase LPIN1 (Lpin1)
6. Isotetracosanoyl-CoA + DG(8:0/a-15:0/0:0) => Coenzyme A + TG(8:0/a-15:0/i-24:0); enzyme: Diacylglycerol O-acyltransferase 1 (Dgat1)

Linked pathways
Glycolysis via Dihydroxyacetone phosphate

Proteins
Diacylglycerol O-acyltransferase 1 (Dgat1, Q9Z2A7); Glycerol-3-phosphate acyltransferase 1, mitochondrial (Gpam, Q61586); Phosphatidate phosphatase LPIN1 (Lpin1, Q91ZP3); 1-acyl-sn-glycerol-3-phosphate acyltransferase beta (Agpat2, Q8K3K7); Glycerol-3-phosphate dehydrogenase [NAD(+)], cytoplasmic (Gpd1, P13707)

Metabolites
Anteisopentadecanoyl-CoA; Coenzyme A; DG(8:0/a-15:0/0:0); Dihydroxyacetone phosphate; Glycerol 3-phosphate; Hydrogen Ion; Isotetracosanoyl-CoA; LPA(8:0/0:0); NAD; NADH; Octanoyl-CoA; PA(8:0/a-15:0); Phosphate; TG(8:0/a-15:0/i-24:0); Water

Pathway: De Novo Triacylglycerol Biosynthesis TG(8:0/a-15:0/i-24:0) (SMP0102934, PW103974)